OptFlux repository model iND750: Quinone Biosynthesis
Organism: Saccharomyces cerevisiae S288C
10 reactions and 17 genes.

- chorismate => 4-Hydroxybenzoate + Pyruvate in the cytosol. Chorismate pyruvate lyase (EC 4.1.3.40), encoded by (TRP3) or (TRP2).
- 4-Hydroxybenzoate + all-trans-Octaprenyl diphosphate (5 repeating units) => 3-Hexaprenyl-4-hydroxybenzoate + Diphosphate in the cytosol. Hydroxybenzoate octaprenyltransferase, encoded by (RAM1 and RAM2) or (CDC43 and RAM2) or (SRT1) or (BET4 and BET2) or (RER2).
- 3-Hexaprenyl-4-hydroxybenzoate + H+ => 2-Octaprenylphenol (5 repeating units) + CO2 in the cytosol. Octaprenyl-hydroxybenzoate decarboxylase, encoded by PAD1.
- 2-Octaprenylphenol (5 repeating units) + 0.5 O2 => 2-Octaprenyl-6-hydroxyphenol (5 repeating units) in the cytosol. _2-Octaprenylphenol hydroxylase, no gene assigned.
- 4-Hydroxybenzoate + all-trans-Octaprenyl diphosphate (5 repeating units) => 3-Hexaprenyl-4-hydroxybenzoate + Diphosphate in the mitochondria. Hydroxybenzoate octaprenyltransferase, mitochondrial (EC 2.5.1.39), encoded by (COX10) or (COQ1) or (COQ2).
- 2-Octaprenyl-6-hydroxyphenol (5 repeating units) + S-Adenosyl-L-methionine => 2-Octaprenyl-6-methoxyphenol (5 repeating units) + S-Adenosyl-L-homocysteine + H+ in the nucleus. _2-octaprenyl-6-hydroxyphenol methylase, nuclear, encoded by DIM1.
- 2-Octaprenyl-6-methoxyphenol (5 repeating units) + 0.5 O2 => 2-Octaprenyl-6-methoxy-1,4-benzoquinol (5 repeating units) in the mitochondria. _2-octaprenyl-6-methoxyphenol hydroxylase, mitochondrial, no gene assigned.
- 2-Octaprenyl-6-methoxy-1,4-benzoquinol (5 repeating units) + S-Adenosyl-L-methionine => 2-Octaprenyl3-methyl-6-methoxy-1,4-benzoquinol (5 repeating units) + S-Adenosyl-L-homocysteine + H+ in the mitochondria. _2-Octaprenyl-6-methoxy-benzoquinol methylase, mitochodnrial, encoded by COQ5.
- 2-Octaprenyl3-methyl-6-methoxy-1,4-benzoquinol (5 repeating units) + 0.5 O2 => 2-Octaprenyl-3-methyl-5-hydroxy-6-methoxy-1,4-benzoquinol (5 repeating units) in the mitochondria. _2-Octaprenyl-3-methyl-6-methoxy-1,4-benzoquinol hydroxylase, mitochodnrial, encoded by COQ6.
- 2-Octaprenyl-3-methyl-5-hydroxy-6-methoxy-1,4-benzoquinol (5 repeating units) + S-Adenosyl-L-methionine => S-Adenosyl-L-homocysteine + H+ + Ubiquinol-6 in the mitochondria. _3-Dimethylubiquinonol 3-methyltransferase, mitochondrial, encoded by COQ3.

Genes: TRP3, TRP2, COQ3, RAM1, RAM2, CDC43, SRT1, BET4, BET2, RER2, COX10, COQ1, COQ2, DIM1, COQ5, COQ6, PAD1